# Teichoic acid biosynthesis - Colwellia sp. MT41
KEGG pathway com00552
Organism: Colwellia sp. MT41 (Prokaryotes > Bacteria > other Gammaproteobacteria > Colwellia)
Projected from a reference pathway through KEGG orthologs, so not all of it need apply to this organism.
Class: Metabolism > Glycan biosynthesis and metabolism

Teichoic acids (TAs) are a class of cell surface glycopolymers found in the cell wall of Gram-positive bacteria. They are anionic polymers consisting of glycerol phosphate (GroP) or ribitol phosphate (RboP) repeat units linked by phosphodiester bonds. There are two types of teichoic acids: wall teichoic acid (WTA), which is attached to peptidoglycan by a disaccharide linkage unit, and lipoteichoic acid (LTA), which is attached to the plasma membrane by the Glc-DAG anchor. The repat units of both WTA and LTA may further be modified by glycosyl residues and/or D-alanine esters, generating structural variations.

## Reactions
- di-trans,poly-cis-Undecaprenyl diphosphate => di-trans,poly-cis-Undecaprenyl phosphate. di-trans,poly-cis-Undecaprenyl diphosphate + H2O <=> di-trans,poly-cis-Undecaprenyl phosphate + Orthophosphate (R05627, EC 3.6.1.27). Catalysed by undecaprenyl-diphosphatase: CMT41_14955.
- UDP-N-acetyl-D-glucosamine + di-trans,poly-cis-Undecaprenyl phosphate => N-Acetyl-alpha-D-glucosaminyl-diphospho-ditrans,octacis-undecaprenol. UDP-N-acetyl-D-glucosamine + di-trans,poly-cis-Undecaprenyl phosphate <=> N-Acetyl-alpha-D-glucosaminyl-diphospho-ditrans,octacis-undecaprenol + UMP (R12859, EC 2.7.8.33). Catalysed by UDP-GlcNAc:undecaprenyl-phosphate/decaprenyl-phosphate GlcNAc-1-phosphate transferase: CMT41_10705.
- UDP-N-acetyl-alpha-D-glucosamine => UDP-2-acetamido-4-dehydro-2,6-dideoxyglucose. UDP-N-acetyl-alpha-D-glucosamine <=> UDP-2-acetamido-4-dehydro-2,6-dideoxyglucose + H2O (R10266, EC 4.2.1.135). Catalysed by UDP-N-acetylglucosamine 4,6-dehydratase: CMT41_02290.
